Cardiolipin Biosynthesis CL(12:0/18:0/18:1(11Z)/24:1(11Z)) (SMP0007068, PW007926)

Organism: Saccharomyces cerevisiae
Category: Metabolic

Summary
The biosynthesis of cardiolipin (CL) begins in the endoplasmic reticulum. Glycerone phosphate interacts with an NADPH resulting in the release of NADP and glycerol 3-phosphate. Glycerol 3-phosphate reacts with glycerol-3-phosphate O-acyltransferase resulting in the release of 1-acyl-sn-glycerol 3-phosphate (lysophosphatidic acid or LysoPA). The resulting compound reacts with an acyl-CoA via lysophosphatidate acyltransferase, resulting in the release of a phosphatidic acid (PA or 1,2-diacyl-sn-glycerol 3-phosphate). Phosphatidic acid is transported to the mitochondrial outer membrane. Once in, it gets transported into the mitochondrial inner membrane. The phosphatidic acid reacts with cytidine triphosphate through a phosphatidate cytidyltransferase resulting in the release of a CDP-diacylglycerol (CDP-DG). The resulting compound reacts with a glycerol 3-phosphate through a CDP-diacylglycerol-glycerol-3-phosphate 3-phosphatidyltransferase resulting in the release of cytidine monophosphate and phosphatidylglycerophosphate (PGP). PGP reacts with phosphatidylglycerophosphatase GEP4 resulting in the release of phosphatidylglycerol (PG). PG reacts with a CDP-DG through a cardiolipin synthase resulting in the release of CL and cytidine monophosphate. Cardiolipin remodelling begins with the removal of an acyl chain to form 1-monolysocardiolipin (1-MLCL) via the lipase Cld1p. This is followed by the enzyme Taz1p transferring an acyl chain from a phospholipid (e.g. phosphatidylcholine) to reform cardiolipin.

Reactions and transport
1. Hydrogen Ion + Glycerone phosphate + NADPH => NADP + Glycerol 3-phosphate
2. (2E)-Hexadecenoyl-CoA + Glycerol 3-phosphate => Coenzyme A + 1-palmitoylglycerol 3-phosphate; catalysed by Glycerol-3-phosphate O-acyltransferase (GPT2, SCT1)
3. Palmityl-CoA + 1-palmitoylglycerol 3-phosphate => Coenzyme A + PA(12:0/18:0); catalysed by oleoyl-CoA: lysophosphatidate acyltransferase (LOA1, ALE1, TGL4, SLC1, TGL5)
4. Transport: PA(12:0/18:0) [Endoplasmic Reticulum] => PA(12:0/18:0) [Mitochondrial Outer Membrane]; transporter: ERMES COMPLEX (MMM1, MDM12, MDM10, MDM34)
5. Transport: PA(12:0/18:0) [Mitochondrial Outer Membrane] => PA(12:0/18:0) [Inner Membrane]; transporter: Ups1/Mdm35p heterodimer (UPS1, MDM35)
6. PA(12:0/18:0) + Cytidine triphosphate + Hydrogen Ion => CDP-DG(12:0/18:0) + Pyrophosphate; catalysed by Phosphatidate cytidylyltransferase (CDS1, TAM41); EC 2.7.7.41
7. CDP-DG(12:0/18:0) + Glycerol 3-phosphate => Cytidine monophosphate + Hydrogen Ion + PGP(12:0/18:0); catalysed by CDP-diacylglycerol--glycerol-3-phosphate 3-phosphatidyltransferase (PGS1); EC 2.7.8.5
8. Water + PGP(12:0/18:0) => PG(12:0/18:0) + Phosphate; catalysed by Phosphatidylglycerophosphatase GEP4, mitochondrial (GEP4); EC 3.1.3.27
9. PG(12:0/18:0) + CDP-DG(18:1(11Z)/24:1(11Z)) => Cytidine monophosphate + Hydrogen Ion + CL(12:0/18:0/18:1(11Z)/24:1(11Z)); catalysed by Cardiolipin synthase (CMP-forming) (CRD1); EC 2.7.8.41
10. CL(12:0/18:0/18:1(11Z)/24:1(11Z)) => CL(12:0/18:0/18:1(11Z)/24:1(11Z)) (the change is not specified)
11. CL(12:0/18:0/18:1(11Z)/24:1(11Z)) => 1-MLCL(0:0/16:0/16:0/16:0); catalysed by lipase Cldp1 (CENPK1137D_3078)
12. 1-MLCL(0:0/16:0/16:0/16:0) => 2-MLCL(16:0/16:0/16:0/0:0)
13. 2-MLCL(16:0/16:0/16:0/0:0) => 2-MLCL(16:0/16:0/16:0/0:0) (the change is not specified)
14. 2-MLCL(16:0/16:0/16:0/0:0) => CL(12:0/18:0/18:1(11Z)/24:1(11Z)); catalysed by transacylase Taz1p (CENPK1137D_1833)

Proteins
Glycerol-3-phosphate O-acyltransferase 2 (GPT2, P36148); Glycerol-3-phosphate O-acyltransferase 1 (SCT1, P32784); acyl-CoA:lyso-phospholipid acyltransferase (ALE1, Q08548); Probable 1-acyl-sn-glycerol-3-phosphate acyltransferase (SLC1, P33333); Lipase 4 (TGL4, P36165); Lysophosphatidic acid:oleoyl-CoA acyltransferase 1 (LOA1, Q06508); Lipase 5 (TGL5, Q12043); CDP-diacylglycerol--glycerol-3-phosphate 3-phosphatidyltransferase (PGS1, P25578); Phosphatidate cytidylyltransferase, mitochondrial (TAM41, P53230); Phosphatidylglycerophosphatase GEP4, mitochondrial (GEP4, P38812); Protein UPS1, mitochondrial (UPS1, Q05776); Mitochondrial distribution and morphology protein 34 (MDM34, P53083); Phosphatidate cytidylyltransferase (CDS1, P38221); Mitochondrial distribution and morphology protein 35 (MDM35, O60200); Maintenance of mitochondrial morphology protein 1 (MMM1, P41800); Mitochondrial distribution and morphology protein 10 (MDM10, P18409); Mitochondrial distribution and morphology protein 12 (MDM12, Q92328); Cardiolipin synthase (CMP-forming) (CRD1, Q07560); lipase Cldp1 (CENPK1137D_3078, N1P9W4); transacylase Taz1p (CENPK1137D_1833, N1NWI7)

Metabolites
(2E)-Hexadecenoyl-CoA; 1-MLCL(0:0/16:0/16:0/16:0); 1-palmitoylglycerol 3-phosphate; 2-MLCL(16:0/16:0/16:0/0:0); CDP-DG(12:0/18:0); CDP-DG(18:1(11Z)/24:1(11Z)); CL(12:0/18:0/18:1(11Z)/24:1(11Z)); Coenzyme A; Cytidine monophosphate; Cytidine triphosphate; Glycerol 3-phosphate; Glycerone phosphate; Hydrogen Ion; NADP; NADPH; PA(12:0/18:0); PG(12:0/18:0); PGP(12:0/18:0); Palmityl-CoA; Phosphate; Pyrophosphate; Water